One subsystem of SRR9274794.asm1 (Gibbons-Lab/2021_microbiome_course_data), a genome-scale metabolic model of an organism or community that the file does not name: 45 reactions and 38 genes.
The model file names no subsystems; reactions are grouped by the subsystem or pathway that their identifiers have in BiGG, VMH, KEGG or MetaCyc, so a group may be only a fragment of its pathway.

1. Calcium / sodium antiporter (1:1)
   Calcium [cytosol] + Sodium [periplasm] ⇌ Calcium [periplasm] + Sodium [cytosol]

2. Copper (Cu+2) ABC transporter (periplasm), EC 3.6.3.4
   ATP [cytosol] + Copper [cytosol] + H2O [cytosol] → ADP [cytosol] + Copper [periplasm] + H+ [cytosol] + Phosphate [cytosol]
   Genes: k141_19_77 or k141_48_117

3. Iron (II) transport via ABC system (periplasm)
   ATP [cytosol] + Fe2+ [periplasm] + H2O [cytosol] → ADP [cytosol] + Fe2+ [cytosol] + H+ [cytosol] + Phosphate [cytosol]
   Genes: k141_40_40 or k141_4_11

4. Iron (II) transport in via proton symport (periplasm)
   Fe2+ [periplasm] + H+ [periplasm] → Fe2+ [cytosol] + H+ [cytosol]
   Genes: k141_17_5

5. Iron transport from ferric-dicitrate via ABC system (periplasm)
   ATP [cytosol] + Fe(III)dicitrate [periplasm] + H2O [cytosol] → ADP [cytosol] + 2 Citrate [cytosol] + Iron (Fe3+) [cytosol] + H+ [cytosol] + Phosphate [cytosol]
   Genes: k141_14_60 or k141_54_30

6. Iron (III) transport via ABC system (periplasm to cytoplasm), EC 3.6.3.30
   ATP [cytosol] + Iron (Fe3+) [periplasm] + H2O [cytosol] → ADP [cytosol] + Iron (Fe3+) [cytosol] + H+ [cytosol] + Phosphate [cytosol]
   Genes: k141_48_68

7. Fe-enterobactin transport via ABC system (periplasm), EC 3.6.3.34
   ATP [cytosol] + Fe-enterobactin [periplasm] + H2O [cytosol] → ADP [cytosol] + Fe-enterobactin [cytosol] + H+ [cytosol] + Phosphate [cytosol]

8. Fe-enterobactin reduction (Fe(III)-unloading)
   FADH2 + 2 Fe-enterobactin → 2 Enterochelin + FAD + 2 Fe2+ + 2 H+  (cytosol)

9. Enterochelin transport (secretion periplasm)
   Enterochelin [periplasm] + H+ [periplasm] → Enterochelin [extracellular space] + H+ [cytosol]

10. Hydrogen sulfide oxidation
   Hydrogen sulfide + 2 O2 → 2 H+ + Sulfate  (cytosol)
   Genes: none (spontaneous)

11. Mercury (Hg+2) ABC transporter (periplasm)
   ATP [cytosol] + H2O [cytosol] + Mercury charged 2 [cytosol] → ADP [cytosol] + H+ [cytosol] + Mercury charged 2 [periplasm] + Phosphate [cytosol]
   Genes: k141_19_77

12. Potassium transport in via proton symport (periplasm)
   H+ [periplasm] + Potassium [periplasm] → H+ [cytosol] + Potassium [cytosol]
   Genes: k141_7_5

13. Magnesium (Mg+2) ABC transporter (ubtake, periplasm), EC 3.6.3.2
   ATP [cytosol] + H2O [cytosol] + Magnesium [periplasm] → ADP [cytosol] + H+ [cytosol] + Magnesium [cytosol] + Phosphate [cytosol]
   Genes: k141_37_18 or k141_44_54

14. Sodium proton antiporter (H:NA is 2) (periplasm)
   2 H+ [periplasm] + Sodium [cytosol] → 2 H+ [cytosol] + Sodium [periplasm]
   Genes: k141_40_23

15. Ammonia reversible transport (periplasm)
   Ammonium [periplasm] ⇌ Ammonium [cytosol]
   Genes: k141_48_143 (can also be spontaneous)

16. O2 transport via diffusion (periplasm)
   O2 [periplasm] ⇌ O2 [cytosol]
   Genes: none (spontaneous)

17. Phosphate reversible transport via symport (periplasm)
   H+ [periplasm] + Phosphate [periplasm] → H+ [cytosol] + Phosphate [cytosol]
   Genes: k141_40_66

18. Phosphate transport via ABC system (uptake, periplasm), EC 3.6.3.27
   ATP [cytosol] + H2O [cytosol] + Phosphate [periplasm] → ADP [cytosol] + H+ [cytosol] + 2 Phosphate [cytosol]
   Genes: (k141_48_29 and k141_48_31) or (k141_48_29 and k141_48_30 and k141_48_31) or (k141_48_29 and k141_48_30 and k141_48_31 and k141_48_32)

19. Salmochelin S4 Fe III transport via ABC system periplasm
   ATP [cytosol] + H2O [cytosol] + Salmochelin-S4-Fe-III [periplasm] → ADP [cytosol] + H+ [cytosol] + Phosphate [cytosol] + Salmochelin-S4-Fe-III [cytosol]

20. Salmochelin S4 Fe III reduction Fe III unloading
   FADH2 + 2 Salmochelin-S4-Fe-III → FAD + 2 Fe2+ + 4 H+ + 2 Salmochelin-S4  (cytosol)

21. Salmochelin S4 transport secretion periplasm
   H+ [periplasm] + Salmochelin-S4 [periplasm] → H+ [cytosol] + Salmochelin-S4 [extracellular space]

22. Selenite transport via diffusion, cytosol
   Selenite [extracellular space] ⇌ Selenite [cytosol]

23. Selenatenate transport via ABC system (periplasm)
   ATP [cytosol] + H2O [cytosol] + Selenate [periplasm] → ADP [cytosol] + H+ [cytosol] + Phosphate [cytosol] + Selenate [cytosol]
   Genes: k141_48_68 or k141_4_11 or k141_76_88 or (k141_44_119 and k141_48_68)

24. SELt
   Selenate [extracellular space] ⇌ Selenate [cytosol]

25. Selenate transport via proton symport (periplasm)
   2 H+ [periplasm] + Selenate [periplasm] → 2 H+ [cytosol] + Selenate [cytosol]
   Genes: k141_76_88

26. Selenite ABC transporter (periplasm)
   ATP [cytosol] + H2O [cytosol] + Selenite [periplasm] → ADP [cytosol] + H+ [cytosol] + Phosphate [cytosol] + Selenite [cytosol]
   Genes: k141_76_88

27. Selenite transport via proton symport (periplasm)
   H+ [periplasm] + Selenite [periplasm] → H+ [cytosol] + Selenite [cytosol]
   Genes: k141_76_88

28. Sulfate transport via ABC system (periplasm), EC 3.6.3.25
   ATP [cytosol] + H2O [cytosol] + Sulfate [periplasm] → ADP [cytosol] + H+ [cytosol] + Phosphate [cytosol] + Sulfate [cytosol]
   Genes: k141_48_132 or k141_48_68 or k141_76_88 or (k141_44_119 and k141_48_68)

29. Thiosulfate transport via ABC system (periplasm), EC 3.6.3.25
   ATP [cytosol] + H2O [cytosol] + Thiosulfate [periplasm] → ADP [cytosol] + H+ [cytosol] + Phosphate [cytosol] + Thiosulfate [cytosol]
   Genes: k141_48_68 or k141_76_88 or (k141_44_119 and k141_48_68)

30. Cadmium (Cd+2) ABC transporter (periplasm), EC 3.6.3.3, 3.6.3.46
   ATP [cytosol] + Cadmium [cytosol] + H2O [cytosol] → ADP [cytosol] + Cadmium [periplasm] + H+ [cytosol] + Phosphate [cytosol]
   Genes: k141_19_77 or k141_48_117

31. Cadmium (+2) transport in via permease (no H+)
   Cadmium [periplasm] → Cadmium [cytosol]

32. Cadmium (Cd+2) transport out via proton antiport (periplasm)
   Cadmium [cytosol] + H+ [periplasm] → Cadmium [periplasm] + H+ [cytosol]
   Genes: k141_25_18

33. Chloride transport out via proton antiport (2:1) (periplasm)
   2 Chloride [cytosol] + H+ [periplasm] → 2 Chloride [periplasm] + H+ [cytosol]
   Genes: k141_19_71 or k141_40_18

34. Chloride ion transport in via diffusion (periplasm)
   Chloride [periplasm] → Chloride [cytosol]
   Genes: k141_19_71

35. Cobalt (Co+2) ABC transporter (periplasm)
   ATP [cytosol] + Co2+ [cytosol] + H2O [cytosol] → ADP [cytosol] + Co2+ [periplasm] + H+ [cytosol] + Phosphate [cytosol]
   Genes: k141_19_77 or (k141_48_15 and k141_73_2)

36. Cobalt II transport via ABC system periplasm I
   ATP [cytosol] + Co2+ [periplasm] + H2O [cytosol] → ADP [cytosol] + Co2+ [cytosol] + H+ [cytosol] + Phosphate [cytosol]
   Genes: k141_41_14 or k141_76_27 or (k141_48_15 and k141_73_2)

37. Cobalt (Co+2) transport out via proton antiport (periplasm)
   Co2+ [cytosol] + H+ [periplasm] → Co2+ [periplasm] + H+ [cytosol]
   Genes: k141_25_18

38. Manganese (Mn+2) transport out via proton antiport (periplasm)
   H+ [periplasm] + Manganese [cytosol] → H+ [cytosol] + Manganese [periplasm]
   Genes: k141_25_18

39. Manganese Mn2 transport via ABC system periplasm, EC 3.6.3.35
   ATP [cytosol] + H2O [cytosol] + Manganese [periplasm] → ADP [cytosol] + H+ [cytosol] + Manganese [cytosol] + Phosphate [cytosol]
   Genes: k141_47_34 or k141_4_11 or (k141_40_71 and k141_4_10)

40. Nickle (Ni+2) ABC transporter (periplasm), EC 3.6.3.24
   ATP [cytosol] + H2O [cytosol] + Nickel [cytosol] → ADP [cytosol] + H+ [cytosol] + Nickel [periplasm] + Phosphate [cytosol]
   Genes: k141_19_77 or k141_76_112

41. Nickel transport via ABC system (uptake, periplasm), EC 3.6.3.24
   ATP [cytosol] + H2O [cytosol] + Nickel [periplasm] → ADP [cytosol] + H+ [cytosol] + Nickel [cytosol] + Phosphate [cytosol]
   Genes: k141_41_15 or k141_44_54 or k141_44_63 or (k141_44_61 and k141_44_62) or (k141_48_15 and k141_73_2) or (k141_34_40 and k141_44_61 and k141_44_62) or (k141_34_40 and k141_44_61 and k141_76_114) or (k141_44_61 and k141_44_62 and k141_76_112)

42. Nickle (Ni+2) transport out via proton antiport (periplasm)
   H+ [periplasm] + Nickel [cytosol] → H+ [cytosol] + Nickel [periplasm]
   Genes: k141_25_18

43. Zinc (Zn+2) ABC transporter, efflux (periplasm), EC 3.6.3.5
   ATP [cytosol] + H2O [cytosol] + Zinc [cytosol] → ADP [cytosol] + H+ [cytosol] + Phosphate [cytosol] + Zinc [periplasm]
   Genes: k141_19_77 or k141_48_117

44. Zinc (Zn+2) transport via ABC system (periplasm), EC 3.6.3.5
   ATP [cytosol] + H2O [cytosol] + Zinc [periplasm] → ADP [cytosol] + H+ [cytosol] + Phosphate [cytosol] + Zinc [cytosol]
   Genes: k141_14_60 or k141_48_15 or k141_4_11 or k141_54_30 or (k141_40_71 and k141_4_10)

45. Zinc (Zn+2) transport out via proton antiport (periplasm)
   H+ [periplasm] + Zinc [cytosol] → H+ [cytosol] + Zinc [periplasm]
   Genes: k141_25_18

Genes: k141_19_77, k141_48_117, k141_25_18, k141_19_71, k141_40_18, k141_48_15, k141_73_2, k141_41_14, k141_76_27, k141_40_40, k141_4_11, k141_17_5, k141_14_60, k141_54_30, k141_48_68, k141_7_5, k141_37_18, k141_44_54, k141_47_34, k141_40_71, k141_4_10, k141_40_23, k141_48_143, k141_76_112, k141_41_15, k141_44_63, k141_44_61, k141_44_62, k141_34_40, k141_76_114, k141_40_66, k141_48_29, k141_48_31, k141_48_30, k141_48_32, k141_76_88, k141_44_119, k141_48_132

Subsystem: Inorganic Ion Transport and Metabolism